# Cardiolipin Biosynthesis CL(14:0/14:0/16:0/24:1(9Z)) (PW008167)

Organism: Saccharomyces cerevisiae S288C
Source: YMDB

## Reactions of these enzymes among the pathway's metabolites
1. PA(14:0/14:0) + hydron + Cytidine triphosphate => Pyrophosphate + CDP-DG(14:0/14:0); enzyme: Phosphatidate cytidylyltransferase (CDS1), Phosphatidate cytidylyltransferase, mitochondrial (TAM41)
2. CDP-DG(14:0/14:0) + Glycerol 3-phosphate => PGP(14:0/14:0) + hydron + Cytidine monophosphate; enzyme: CDP-diacylglycerol--glycerol-3-phosphate 3-phosphatidyltransferase (PGS1)
3. PGP(14:0/14:0) + water => phosphate + PG(14:0/14:0); enzyme: Phosphatidylglycerophosphatase GEP4, mitochondrial (GEP4)
4. PG(14:0/14:0) + CDP-DG(16:0/24:1(9Z)) => Cytidine monophosphate + Hydrogen Ion + CL(14:0/14:0/16:0/24:1(9Z)); enzyme: Cardiolipin synthase (CRD1)
5. CL(14:0/14:0/16:0/24:1(9Z)) => 1-MLCL(0:0/14:0/14:0/16:0); enzyme: Cld1p (N1P9W4)
6. 2-MLCL(14:0/14:0/16:0/0:0) => CL(14:0/14:0/16:0/24:1(9Z)); enzyme: Taz1p (N1NWI7)

## Proteins
Probable 1-acyl-sn-glycerol-3-phosphate acyltransferase (SLC1, YDL052C, P33333); Glycerol-3-phosphate O-acyltransferase 1 (GPT1, YBL011W, P32784); Glycerol-3-phosphate O-acyltransferase 2 (GPT2, YKR067W, P36148); Lysophospholipid acyltransferase (ALE1, YOR175C, Q08548); CDP-diacylglycerol--glycerol-3-phosphate 3-phosphatidyltransferase (PGS1, YCL004W, P25578); Phosphatidate cytidylyltransferase (CDS1, YBR029C, P38221); Cardiolipin synthase (CRD1, YDL142C, Q07560); Lipase 5 (TGL5, YOR081C, Q12043); Lipase 4 (TGL4, YKR089C, P36165); Phosphatidylglycerophosphatase GEP4, mitochondrial (GEP4, YHR100C, P38812); Taz1p (N1NWI7); Cld1p (N1P9W4); Mitochondrial distribution and morphology protein 35 (MDM35, YKL053C-A, O60200); Mitochondrial distribution and morphology protein 10 (MDM10, YAL010C, P18409); Maintenance of mitochondrial morphology protein 1 (MMM1, YLL006W, P41800); Mitochondrial distribution and morphology protein 34 (MDM34, YGL219C, P53083); Phosphatidate cytidylyltransferase, mitochondrial (TAM41, YGR046W, P53230); Protein UPS1, mitochondrial (UPS1, YLR193C, Q05776); Lysophosphatidic acid:oleoyl-CoA acyltransferase 1 (LOA1, YPR139C, Q06508); Mitochondrial distribution and morphology protein 12 (MDM12, YOL009C, Q92328)

## Metabolites
Coenzyme A; Glycerol 3-phosphate; Pyrophosphate; LPA(16:0/0:0); Cytidine triphosphate; Palmityl-CoA; Dihydroxyacetone phosphate; Cytidine monophosphate; NADPH; NADP; hexadec-2-enoyl-CoA; palmitoyl-CoA; hydron; water; phosphate; PA(16:0/16:1(9Z)); CL(14:0/14:0/16:0/24:1(9Z)); 1-MLCL(0:0/14:0/14:0/16:0); 2-MLCL(14:0/14:0/16:0/0:0); CDP-DG(14:0/14:0); CDP-DG(16:0/24:1(9Z)); PA(14:0/14:0); PG(14:0/14:0); Glycerone phosphate; PGP(14:0/14:0)